SRR9205543.asm1 (Gibbons-Lab/2021_microbiome_course_data): Glyoxylate Metabolism
Organism: an organism or community that the file does not name
5 reactions and 3 genes.
The model file names no subsystems; reactions are grouped by the subsystem or pathway that their identifiers have in BiGG, VMH, KEGG or MetaCyc, so a group may be only a fragment of its pathway.

- Dehydroglycine + H2O + H+ → Glyoxylate + Ammonium in the cytosol. Dehydroglycine Hydratase, spontaneous (no gene).
- 2 Glyoxylate + H+ → 2-Hydroxy-3-oxopropanoate + CO2 in the cytosol. Glyoxalate carboligase (EC 4.1.1.47), encoded by k141_5_1.
- Glyoxylate + H+ + NADH → Glycolate + NAD+ in the cytosol. Glycolate dehydrogenase (NAD) (EC 1.1.1.26, 1.1.1.29, 1.1.1.79), encoded by k141_23_178 or k141_75_20.
- Glyoxylate + H+ + NADPH → Glycolate + NADP+ in the cytosol. Glycolate dehydrogenase (NADP) (EC 1.1.1.79), encoded by k141_23_178 or k141_75_20.
- ATP + (R)-Glycerate → 3-Phospho-D-glycerate + ADP + H+ in the cytosol. Glycerate kinase (EC 2.7.1.31), no gene assigned.

Genes: k141_5_1, k141_23_178, k141_75_20